Fructose and mannose metabolism in Prevotella sp. P5-50
Subsystem of 2024217.0 (lanl/friendlyNets), a genome-scale metabolic model of Prevotella sp. P5-50. It holds 11 reactions and 9 genes.
The model file names no subsystems; reactions are grouped by the subsystem or pathway that their identifiers have in BiGG, VMH, KEGG or MetaCyc, so a group may be only a fragment of its pathway.

- D-fructose-1-phosphate <-> D-Glyceraldehyde + Glycerone-phosphate in the cytosol. D-Fructose 1-phosphate D-glyceraldehyde-3-phosphate-lyase (EC 4.1.2.13), encoded by WP_094391190.1.
- L-Rhamnulose 1-phosphate <-> L-Lactaldehyde + Glycerone-phosphate in the cytosol. L-Rhamnulose-1-phosphate lactaldehyde-lyase (EC 4.1.2.19), encoded by WP_094389754.1.
- GDP-L-fucose + NADP <-> NADPH + H+ + GDP-4-dehydro-D-rhamnose in the cytosol. GDP-L-fucose:NADP+ 4-oxidoreductase (3,5-epimerizing) (EC 1.1.1.271), encoded by WP_173815658.1.
- L-Rhamnose <-> L-Rhamnulose in the cytosol. L-Rhamnose ketol-isomerase (EC 5.3.1.14), encoded by WP_094390447.1.
- L-Rhamnulose + ATP -> L-Rhamnulose 1-phosphate + ADP + H+ in the cytosol. ATP:L-rhamnulose 1-phosphotransferase (EC 2.7.1.5), encoded by WP_094435514.1.
- beta-L-Rhamnose <-> L-Rhamnulose in the cytosol. L-Rhamnose ketol-isomerase (EC 5.3.1.14), encoded by WP_094390447.1.
- alpha-L-Rhamnose <-> L-Rhamnulose in the cytosol. L-Rhamnose ketol-isomerase (EC 5.3.1.14), encoded by WP_094390447.1.
- D-mannose-6-phosphate <-> D-Mannose1-phosphate in the cytosol. D-Mannose 6-phosphate 1,6-phosphomutase (EC 5.4.2.8), encoded by WP_094389469.1.
- GTP + D-Mannose1-phosphate -> PPi + GDP-mannose in the cytosol. GTP:alpha-D-mannose-1-phosphate guanylyltransferase (EC 2.7.7.13), encoded by WP_094434905.1 or WP_094435967.1.
- GDP-mannose -> H2O + GDP-4-dehydro-D-rhamnose in the cytosol. GDP-mannose 4,6-hydro-lyase (GDP-4-dehydro-6-deoxy-D-mannose-forming) (EC 4.2.1.47), encoded by WP_094435965.1.
- GDP + D-Mannose1-phosphate -> Phosphate + GDP-mannose in the cytosol. GDP:D-mannose-1-phosphate guanylyltransferase (EC 2.7.7.22), encoded by WP_094434905.1 or WP_094435967.1.